Cysteine and methionine metabolism in Prosthecochloris vibrioformis (strain DSM 265)
Subsystem of Path2Models BMID000000140737, a genome-scale metabolic model of Prosthecochloris vibrioformis (strain DSM 265). It holds 27 reactions and 32 genes.
The model assigns no subsystems; reactions are grouped by the KEGG pathway of their KEGG reaction, so a group may be only a fragment of its pathway. Arrows are two-way because the pipeline did not curate directions.

1. ATP:L-aspartate 4-phosphotransferase, EC 2.7.2.4
   ATP + L-aspartate(1-) ⇌ 4-phosphonato-L-aspartic acid(2-) + ADP  (intracellular)
   Genes: Cvib_1626 or Cvib_1702 or MetaCyc_GHNQ_1674_MONOMER or MetaCyc_GHNQ_1750_MONOMER

2. L-Aspartate-4-semialdehyde:NADP+ oxidoreductase (phosphorylating), EC 1.2.1.11
   H(+) + 4-phosphonato-L-aspartic acid(2-) + NADPH ⇌ L-aspartate 4-semialdehyde + NADP(+) + phosphate  (intracellular)
   Genes: Cvib_0342 or MetaCyc_GHNQ_351_MONOMER

3. L-Homoserine:NAD+ oxidoreductase, EC 1.1.1.3
   H(+) + NADH(2-) + L-aspartate 4-semialdehyde ⇌ L-homoserine zwitterion + NAD(+)  (intracellular)
   Genes: Cvib_1626

4. L-homoserine:NADP+ oxidoreductase, EC 1.1.1.3
   H(+) + L-aspartate 4-semialdehyde + NADPH ⇌ L-homoserine zwitterion + NADP(+)  (intracellular)
   Genes: Cvib_1626 or MetaCyc_GHNQ_1674_MONOMER

5. Acetyl-CoA:L-homoserine O-acetyltransferase, EC 2.3.1.31
   CoA + O-acetyl-L-homoserine zwitterion ⇌ acetyl-CoA(4-) + L-homoserine zwitterion  (intracellular)
   Genes: Cvib_1183 or MetaCyc_GHNQ_1217_MONOMER

6. acetyl-CoA:L-serine O-acetyltransferase, EC 2.3.1.30
   CoA + O-acetyl-L-serine zwitterion ⇌ acetyl-CoA(4-) + L-serine  (intracellular)
   Genes: Cvib_1254 or MetaCyc_GHNQ_1292_MONOMER

7. 5-Methylthio-5-deoxy-D-ribose-1-phosphate ketol-isomerase, EC 5.3.1.23
   S-methyl-5-thio-alpha-D-ribose 1-phosphate(2-) ⇌ S-methyl-5-thio-D-ribulose 1-phosphate(2-)  (intracellular)
   Genes: Cvib_0532 or MetaCyc_GHNQ_543_MONOMER

8. S-Adenosyl-L-homocysteine hydrolase, EC 3.3.1.1
   S-adenosyl-L-homocysteine + H2O ⇌ homocysteine zwitterion + adenosine  (intracellular)
   Genes: Cvib_1122 or MetaCyc_GHNQ_1154_MONOMER

9. 5-Methyltetrahydrofolate:L-homocysteine S-methyltransferase, EC 2.1.1.13, 2.1.1.14
   L-methionine zwitterion + (6S)-5,6,7,8-tetrahydrofolate ⇌ homocysteine zwitterion + 5-methyltetrahydrofolate(2-)  (intracellular)
   Genes: Cvib_0382 or MetaCyc_GHNQ_391_MONOMER

10. O4-succinyl-L-homoserine:hydrogen sulfide S-(3-amino-3-carboxypropyl)transferase, EC 2.5.1.-, 2.5.1.48, 4.2.99.9
   O-succinyl-L-homoserinate(1-) + hydrogen sulfide ⇌ homocysteine zwitterion + succinate(2-)  (intracellular)
   Genes: Cvib_1358

11. O-acetyl-L-homoserine acetate-lyase (L-homocysteine forming), EC 2.5.1.49
   H(+) + thioredoxin + trioxidosulfanidosulfate(1-) + O-acetyl-L-homoserine zwitterion ⇌ homocysteine zwitterion + thioredoxin disulfide + acetate + HSO(3)(-)  (intracellular)
   Genes: Cvib_1358 or Cvib_1184

12. O3-acetyl-L-serine:hydrogen-sulfide 2-amino-2-carboxyethyltransferase, EC 2.5.1.47, 2.5.1.49, 2.5.1.65, 4.2.99.8
   acetate + L-cysteine zwitterion ⇌ O-acetyl-L-serine zwitterion + hydrogen sulfide  (intracellular)
   Genes: Cvib_0300 or Cvib_0346 or MetaCyc_GHNQ_309_MONOMER or MetaCyc_GHNQ_355_MONOMER

13. O3-Acetyl-L-serine acetate-lyase (adding hydrogen sulfide), EC 2.5.1.47, 2.5.1.48
   H(+) + S-sulfo-L-cysteine + acetate ⇌ trioxidosulfanidosulfate(1-) + O-acetyl-L-serine zwitterion  (intracellular)
   Genes: MetaCyc_GHNQ_309_MONOMER or MetaCyc_GHNQ_355_MONOMER

14. O-acetyl-L-homoserine:hydrogen sulfide S-(3-amino-3-carboxypropyl)transferase, EC 2.5.1.49, 4.2.99.10, 4.2.99.8
   O-acetyl-L-homoserine zwitterion + hydrogen sulfide ⇌ homocysteine zwitterion + acetate  (intracellular)
   Genes: Cvib_1184 or Cvib_1358 or MetaCyc_GHNQ_1218_MONOMER

15. O-Acetyl-L-homoserine succinate-lyase (adding cysteine), EC 2.5.1.48, 2.5.1.49, 4.2.99.9
   H(+) + acetate + L-cystathionine dizwitterion ⇌ L-cysteine zwitterion + O-acetyl-L-homoserine zwitterion  (intracellular)
   Genes: Cvib_1358

16. L-cysteine:2-oxoglutarate aminotransferase, EC 2.6.1.1
   2-oxoglutarate + L-cysteine zwitterion ⇌ 3-mercaptopyruvate + glutamate(1-)  (intracellular)
   Genes: Cvib_0768

17. L-Cysteine:2-oxoglutarate aminotransferase, EC 2.6.1.1, 2.6.1.3
   2-oxoglutarate + L-cysteine zwitterion ⇌ 3-mercaptopyruvate + L-glutamate  (intracellular)
   Genes: Cvib_0768

18. L-cysteate:2-oxoglutarate aminotransferase, EC 2.6.1.1
   2-oxoglutarate + L-cysteate(1-) ⇌ 3-sulfonatopyruvate(2-) + L-glutamate  (intracellular)
   Genes: Cvib_0768 or MetaCyc_GHNQ_863_MONOMER

19. 3-sulfino-L-alanine:2-oxoglutarate aminotransferase, EC 2.6.1.-, 2.6.1.1
   2-oxoglutarate + 3-sulfino-L-alanine ⇌ 3-sulfinyl-pyruvate + L-glutamate  (intracellular)
   Genes: Cvib_0768

20. O-Succinyl-L-homoserine succinate-lyase (adding cysteine), EC 2.5.1.48, 4.2.99.9
   H(+) + succinate(2-) + L-cystathionine dizwitterion ⇌ L-cysteine zwitterion + O-succinyl-L-homoserinate(1-)  (intracellular)
   Genes: Cvib_1358 or MetaCyc_GHNQ_1396_MONOMER

21. O-Succinyl-L-homoserine succinate-lyase (deaminating; 2-oxobutanoate-forming), EC 2.5.1.48, 4.2.99.9
   H(+) + H2O + O-succinyl-L-homoserinate(1-) ⇌ 2 H(+) + NH4(+) + 2-oxobutanoate + succinate(2-)  (intracellular)
   Genes: Cvib_1358 or MetaCyc_GHNQ_1396_MONOMER

22. L-cystathionine L-homocysteine-lyase (deaminating; pyruvate-forming), EC 4.4.1.8
   H2O + L-cystathionine dizwitterion ⇌ homocysteine zwitterion + NH4(+) + pyruvate  (intracellular)
   Genes: MetaCyc_GHNQ_1396_MONOMER

23. S-Adenosyl-L-methionine:L-homocysteine S-methyltransferase, EC 2.1.1.-, 2.1.1.10
   H(+) + S-adenosyl-L-homocysteine + L-methionine zwitterion ⇌ homocysteine zwitterion + S-adenosyl-L-methionine  (intracellular)
   Genes: Cvib_0382

24. ATP:L-methionine S-adenosyltransferase, EC 2.5.1.6
   H2O + ATP + L-methionine zwitterion ⇌ diphosphate(3-) + S-adenosyl-L-methionine + phosphate  (intracellular)
   Genes: Cvib_1121 or MetaCyc_GHNQ_1153_MONOMER

25. S-Adenosyl-L-methionine:DNA (cytosine-5-)-methyltransferase, EC 2.1.1.37
   H(+) + a DNA 5-methylcytosine + S-adenosyl-L-homocysteine ⇌ DNA-Cytosines + S-adenosyl-L-methionine  (intracellular)
   Genes: Cvib_0062 or Cvib_0077 or MetaCyc_GHNQ_63_MONOMER or MetaCyc_GHNQ_78_MONOMER

26. Trimethylaminoacetate:L-homosysteine S-methyltransferase, EC 2.1.1.5
   homocysteine zwitterion + betaine ⇌ N,N-dimethylglycine zwitterion + L-methionine zwitterion  (intracellular)
   Genes: Cvib_0382

27. 5-Methyltetrahydropteroyltri-L-glutamate:L-homocysteine S-methyltransferase, EC 2.1.1.14
   homocysteine zwitterion + 5-methyltetrahydropteroyltri-L-glutamate(4-) ⇌ tetrahydropteroyltri-L-glutamate(4-) + L-methionine zwitterion  (intracellular)
   Genes: Cvib_0382